A KEGG organism pathway
Organism: Neisseria mucosa ATCC 19696 (Prokaryotes > Bacteria > Betaproteobacteria > Neisseria)
Genes are placed on KEGG's reference pathway by orthology. The organism may not use every step.

Reactions
  1-Acyl-sn-glycerol 3-phosphate => Phosphatidate. Phosphatidate + CoA <=> 1-Acyl-sn-glycerol 3-phosphate + Acyl-CoA (R02241, EC 2.3.1.51). Catalysed by 1-acyl-sn-glycerol-3-phosphate acyltransferase: NM96_00595, NM96_07900, NM96_08070.
  Acyl phosphate + sn-Glycerol 3-phosphate => 1-Acyl-sn-glycerol 3-phosphate. Acyl phosphate + sn-Glycerol 3-phosphate <=> 1-Acyl-sn-glycerol 3-phosphate + Orthophosphate (R12241, EC 2.3.1.275). Catalysed by acyl phosphate:glycerol-3-phosphate acyltransferase: NM96_01395.
  1,2-Diacyl-sn-glycerol => Phosphatidate. ATP + 1,2-Diacyl-sn-glycerol <=> ADP + Phosphatidate (R02240, EC 2.7.1.107). Catalysed by diacylglycerol kinase (ATP): NM96_01835.
  D-Glyceraldehyde <=> D-Glycerate. D-Glyceraldehyde + NAD+ + H2O <=> D-Glycerate + NADH + H+ (R01752, EC 1.2.1.3). Catalysed by aldehyde dehydrogenase (NAD+): NM96_00780.
  Acyl-[acyl-carrier protein] => Acyl phosphate. Acyl-[acyl-carrier protein] + Orthophosphate <=> Acyl phosphate + Acyl-carrier protein (R12240, EC 2.3.1.274). Catalysed by phosphate acyltransferase: NM96_13500.

Compounds on the reference map, across all species
UDP-glucose; Acyl-CoA; sn-Glycerol 3-phosphate; D-Glucose 1-phosphate; Glycerone phosphate; Glycerol; Fatty acid; Acyl-[acyl-carrier protein]; Glycerone; 3-Phospho-D-glycerate; D-Glycerate; Phosphatidate; Triacylglycerol; D-Glyceraldehyde; 2-Phospho-D-glycerate; 1,2-Diacyl-sn-glycerol; 1-Acyl-sn-glycerol 3-phosphate; 3-Hydroxypropanal; 1-Acylglycerol; Acyl phosphate; Propane-1,3-diol; 1,2-Diacyl-3-beta-D-galactosyl-sn-glycerol; 3-D-Glucosyl-1,2-diacylglycerol; 2-Acyl-3-O-(beta-D-galactosyl)-sn-glycerol; 1,2-Diacyl-3-[3-(alpha-D-N-acetylneuraminyl)-beta-D-galactosyl]-sn-glycerol; 3-beta-D-Galactosyl-sn-glycerol; Digalactosyl-diacylglycerol; Acyl1-monogalactosyl-diacylglycerol; Diglucosyldiacylglycerol; Glycerophosphoglycoglycerolipid; Lipoteichoic acid; 1,2-Diacyl-3-alpha-D-glucosyl-sn-glycerol; alpha-Kojibiosyldiacylglycerol; UDP-6-sulfoquinovose; Sulfoquinovosyldiacylglycerol; Glycerophosphoglycoglycerolipid; Lipoteichoic acid; 1,2-Diacyl-3-O-[beta-D-galactosyl-(1->6)-beta-D-galactosyl]-sn-glycerol

Name of this pathway: Glycerolipid metabolism - Neisseria mucosa ATCC 19696
KEGG pathway nmj00561
Class: Metabolism > Lipid metabolism

Related pathways
  Glycolysis / Gluconeogenesis; Fatty acid degradation; Glycerophospholipid metabolism
